One subsystem of KBase model GCF_001021065.1, a genome-scale metabolic model of Corynebacterium uterequi: 4 reactions and 6 genes.
The model file names no subsystems; reactions are grouped by the subsystem or pathway that their identifiers have in BiGG, VMH, KEGG or MetaCyc, so a group may be only a fragment of its pathway.

reaction | equation | compartment | EC | gene rule | PMID
aldehyde dehydrogenase (glyoxylate, NAD) | H2O + NAD + Glyoxalate <=> NADH + 2 H+ + Oxalate | cytosol | - | CUTER_RS00275 | -
hydrogen-peroxide:hydrogen-peroxide oxidoreductase | 2 H2O2 => 2 H2O + O2 | cytosol | 1.11.1.21, 1.11.1.6 | CUTER_RS00740 | -
Formate:NAD+ oxidoreductase | NAD + Formate => NADH + CO2 | cytosol | 1.17.1.9, 1.2.1.2 | CUTER_RS02675 or CUTER_RS02685 or CUTER_RS02755 | -
2-Phosphoglycolate phosphohydrolase | H2O + 2-Phosphoglycolate => Phosphate + Glycolate | cytosol | 3.1.3.18 | CUTER_RS07660 | -

Subsystem: Glyoxylate and dicarboxylate metabolism